Pathway: Pentose phosphate pathway - Paenibacillus mucilaginosus K02
KEGG pathway pmw00030
Organism: Paenibacillus mucilaginosus K02 (Prokaryotes > Bacteria > Bacilli > Paenibacillus)
Genes are placed on KEGG's reference pathway by orthology. The organism may not use every step.
Class: Metabolism > Carbohydrate metabolism

Pentose phosphate pathway (Pentose phosphate cycle) (module M00004, complete in this genome):
1. beta-D-Glucose 6-phosphate => D-Glucono-1,5-lactone 6-phosphate. beta-D-Glucose 6-phosphate + NADP+ <=> D-Glucono-1,5-lactone 6-phosphate + NADPH + H+ (R02736, EC 1.1.1.363, 1.1.1.49). Catalysed by glucose-6-phosphate 1-dehydrogenase: B2K_04870. Alternatively: beta-D-Glucose 6-phosphate + NAD+ <=> D-Glucono-1,5-lactone 6-phosphate + NADH + H+ (R10907, EC 1.1.1.363). Catalysed by glucose-6-phosphate 1-dehydrogenase: B2K_04870.
2. D-Glucono-1,5-lactone 6-phosphate => 6-Phospho-D-gluconate. D-Glucono-1,5-lactone 6-phosphate + H2O <=> 6-Phospho-D-gluconate (R02035, EC 3.1.1.31). Catalysed by 6-phosphogluconolactonase: B2K_02630, B2K_34015.
3. 6-Phospho-D-gluconate => D-Ribulose 5-phosphate. 6-Phospho-D-gluconate + NADP+ <=> D-Ribulose 5-phosphate + CO2 + NADPH + H+ (R01528, EC 1.1.1.44). Catalysed by 6-phosphogluconate dehydrogenase: B2K_03665, B2K_27450. Alternatively: 6-Phospho-D-gluconate + NAD+ <=> D-Ribulose 5-phosphate + CO2 + NADH + H+ (R10221, EC 1.1.1.343). Catalysed by 6-phosphogluconate dehydrogenase: B2K_03665, B2K_27450.
4. D-Ribulose 5-phosphate <=> D-Xylulose 5-phosphate (R01529, EC 5.1.3.1). Catalysed by ribulose-phosphate 3-epimerase: B2K_27100.
5. From the product of step 3: D-Ribulose 5-phosphate <=> D-Ribose 5-phosphate. D-Ribose 5-phosphate <=> D-Ribulose 5-phosphate (R01056, EC 5.3.1.6). Catalysed by ribose 5-phosphate isomerase A: B2K_39505; ribose 5-phosphate isomerase B: B2K_00180.
6. D-Ribose 5-phosphate + D-Xylulose 5-phosphate <=> Sedoheptulose 7-phosphate + D-Glyceraldehyde 3-phosphate. Sedoheptulose 7-phosphate + D-Glyceraldehyde 3-phosphate <=> D-Ribose 5-phosphate + D-Xylulose 5-phosphate (R01641, EC 2.2.1.1). Catalysed by transketolase: B2K_02985, B2K_22460, B2K_17340, B2K_17345, B2K_21735, B2K_21740, B2K_28930.
7. Sedoheptulose 7-phosphate + D-Glyceraldehyde 3-phosphate <=> D-Erythrose 4-phosphate + D-Fructose 6-phosphate (R08575, EC 2.2.1.2). Catalysed by transaldolase: B2K_09725, B2K_28925.
8. D-Erythrose 4-phosphate + D-Xylulose 5-phosphate <=> D-Fructose 6-phosphate + D-Glyceraldehyde 3-phosphate. D-Fructose 6-phosphate + D-Glyceraldehyde 3-phosphate <=> D-Erythrose 4-phosphate + D-Xylulose 5-phosphate (R01067, EC 2.2.1.1). Catalysed by transketolase: B2K_02985, B2K_22460, B2K_17340, B2K_17345, B2K_21735, B2K_21740, B2K_28930.
9. D-Fructose 6-phosphate <=> alpha-D-Glucose 6-phosphate. alpha-D-Glucose 6-phosphate <=> D-Fructose 6-phosphate (R13199, EC 5.3.1.9). Catalysed by glucose-6-phosphate isomerase: pgi (B2K_03000).
10. alpha-D-Glucose 6-phosphate <=> beta-D-Glucose 6-phosphate (R02739, EC 5.3.1.9). Catalysed by glucose-6-phosphate isomerase: pgi.

Formaldehyde assimilation, ribulose monophosphate pathway (module M00345, complete in this genome):
1. D-Ribulose 5-phosphate + Formaldehyde <=> D-arabino-Hex-3-ulose 6-phosphate (R05338, EC 4.1.2.43). Catalysed by 3-hexulose-6-phosphate synthase: B2K_37330.
2. D-arabino-Hex-3-ulose 6-phosphate <=> D-Fructose 6-phosphate (R05339, EC 5.3.1.27). Catalysed by 6-phospho-3-hexuloisomerase: B2K_37325.
3. D-Fructose 6-phosphate => D-Fructose 1,6-bisphosphate. ATP + D-Fructose 6-phosphate <=> ADP + D-Fructose 1,6-bisphosphate (R00756, EC 2.7.1.11). Catalysed by 6-phosphofructokinase 1: B2K_09650.
4. D-Fructose 1,6-bisphosphate <=> D-Glyceraldehyde 3-phosphate. D-Fructose 1,6-bisphosphate <=> Glycerone phosphate + D-Glyceraldehyde 3-phosphate (R01068, EC 4.1.2.13). Catalysed by fructose-bisphosphate aldolase, class II: B2K_29180, B2K_36220.

Further reactions:
* 2-Dehydro-3-deoxy-6-phospho-D-gluconate <=> D-Glyceraldehyde 3-phosphate + Pyruvate (R05605, EC 4.1.2.14). Catalysed by 2-dehydro-3-deoxyphosphogluconate aldolase / (4S)-4-hydroxy-2-oxoglutarate aldolase: B2K_02570, B2K_09340, B2K_21700.
* D-Ribose 5-phosphate <=> 5-Phospho-alpha-D-ribose 1-diphosphate. ATP + D-Ribose 5-phosphate <=> AMP + 5-Phospho-alpha-D-ribose 1-diphosphate (R01049, EC 2.7.6.1). Catalysed by ribose-phosphate pyrophosphokinase: B2K_00935, B2K_22960.
* 2-Dehydro-3-deoxy-D-gluconate => 2-Dehydro-3-deoxy-6-phospho-D-gluconate. ATP + 2-Dehydro-3-deoxy-D-gluconate <=> ADP + 2-Dehydro-3-deoxy-6-phospho-D-gluconate (R01541, EC 2.7.1.45). Catalysed by 2-dehydro-3-deoxygluconokinase: B2K_02565.
* D-Fructose 1,6-bisphosphate => D-Fructose 6-phosphate. D-Fructose 1,6-bisphosphate + H2O <=> D-Fructose 6-phosphate + Orthophosphate (R00762, EC 3.1.3.11). Catalysed by fructose-1,6-bisphosphatase II: glpX (B2K_04720).
* alpha-D-Glucose 6-phosphate <=> beta-D-Fructose 6-phosphate (R02740, EC 5.3.1.9). Catalysed by glucose-6-phosphate isomerase: pgi.
* D-Gluconic acid => 6-Phospho-D-gluconate. ATP + D-Gluconic acid <=> ADP + 6-Phospho-D-gluconate (R01737, EC 2.7.1.12). Catalysed by gluconokinase: B2K_03670, B2K_27465.
* D-Gluconic acid <=> 2-Keto-D-gluconic acid. D-Gluconic acid + NADP+ <=> 2-Keto-D-gluconic acid + NADPH + H+ (R01739, EC 1.1.1.215). Catalysed by glyoxylate/hydroxypyruvate/2-ketogluconate reductase: B2K_16840.
* D-Ribose <=> D-Ribose 5-phosphate. ATP + D-Ribose <=> ADP + D-Ribose 5-phosphate (R01051, EC 2.7.1.15). Catalysed by ribokinase: B2K_06855, B2K_10720.
* alpha-D-Ribose 1-phosphate <=> D-Ribose 5-phosphate (R01057, EC 5.4.2.2, 5.4.2.7). Catalysed by phosphoglucomutase: B2K_00385; phosphopentomutase: B2K_24340.
* beta-D-Glucose <=> D-Glucono-1,5-lactone. beta-D-Glucose + NAD+ <=> D-Glucono-1,5-lactone + NADH + H+ (R01520, EC 1.1.1.47). Catalysed by glucose 1-dehydrogenase: B2K_13305.
* beta-D-Glucose <=> D-Glucono-1,5-lactone. beta-D-Glucose + NADP+ <=> D-Glucono-1,5-lactone + NADPH + H+ (R01521, EC 1.1.1.47). Catalysed by glucose 1-dehydrogenase: B2K_13305.
* 2-Deoxy-D-ribose 1-phosphate <=> 2-Deoxy-D-ribose 5-phosphate (R02749, EC 5.4.2.7). Catalysed by phosphopentomutase: B2K_24340.
* 2-Deoxy-D-ribose 5-phosphate <=> D-Glyceraldehyde 3-phosphate. 2-Deoxy-D-ribose 5-phosphate <=> D-Glyceraldehyde 3-phosphate + Acetaldehyde (R01066, EC 4.1.2.4). Catalysed by deoxyribose-phosphate aldolase: B2K_24355.
* Deoxyribose <=> 2-Deoxy-D-ribose 5-phosphate. 2-Deoxy-D-ribose 5-phosphate + ADP <=> Deoxyribose + ATP (R02750, EC 2.7.1.15). Catalysed by ribokinase: B2K_06855, B2K_10720.

Other genes on the map:
* B2K_38960: glucose dehydrogenase [K22969; EC 1.1.1.47]

Modules complete in this genome:
* Formaldehyde assimilation, ribulose monophosphate pathway (M00345)
* Pentose phosphate pathway (Pentose phosphate cycle) (M00004)
* PRPP biosynthesis, ribose-5P => PRPP (M00005)
* Pentose phosphate pathway, oxidative phase, glucose-6P => ribulose-5P (M00006)
* Pentose phosphate pathway, non-oxidative phase, fructose-6P => ribose-5P (M00007)
* Pentose phosphate pathway, archaea, fructose-6P => ribose-5P (M00580)
